MetaCyc:L-glutamate degradation IV in Arabidopsis thaliana
Subsystem of Model Exported from COBRA Toolbox (emilpaulitz/PCM), a genome-scale metabolic model of Arabidopsis thaliana. It holds 3 reactions and 12 genes.

reaction | equation | compartment | EC | gene rule | PMID
R00713: succinate-semialdehyde:NAD+ oxidoreductase | H2O, water + NAD+ + Succinate semialdehyde → NADH + H+, proton + Succinate | chloroplast | 1.2.1.16, 1.2.1.24 | Potri.016G102000 or Potri.010G174000 or Potri.008G081900 | -
R01648: 4-aminobutanoate:2-oxoglutarate aminotransferase | alpha-Ketoglutarate, 2-Oxoglutarate + H+, proton + 4-Aminobutanoate ⇌ Glutamate + Succinate semialdehyde | chloroplast | 2.6.1.19 | Potri.016G018500 or Potri.006G020900 | -
R00261: L-glutamate 1-carboxy-lyase (4-aminobutanoate-forming) | Glutamate + H+, proton → CO2, carbon dioxide + 4-Aminobutanoate | chloroplast | 4.1.1.15 | Potri.T059300 or Potri.010G100500 or Potri.T059200 or Potri.008G141100 or Potri.004G075300 or Potri.004G075200 or Potri.012G039000 | -